Reactions with no subsystem in Lachnospiraceae bacterium 3 1 57FAA CT1
Subsystem of AGORA2 Lachnospiraceae bacterium 3 1 57FAA CT1, a genome-scale metabolic model of Lachnospiraceae bacterium 3 1 57FAA CT1, version 2.01. It holds 4 reactions and 1 gene.

- R-6-Hydroxywarfarin Glucuronate + Water => R-6-Hydroxywarfarin + D-glucuronate + 2 proton in the extracellular. R-6-Hydroxywarfarin Glucuronate beta-glucuronidase  extracellular, encoded by 658086.3.4350_55.peg.
- R-7-Hydroxy Warfarin Glucuronate + Water => R-7-Hydroxywarfarin + D-glucuronate + 2 proton in the extracellular. R-7-Hydroxy Warfarin Glucuronate beta-glucuronidase  extracellular, encoded by 658086.3.4350_55.peg.
- R-8-Hydroxywarfarin Glucuronate + Water => R-8-Hydroxywarfarin + D-glucuronate + 2 proton in the extracellular. R-8-Hydroxywarfarin Glucuronate beta-glucuronidase  extracellular, encoded by 658086.3.4350_55.peg.
- 0.0030965 10-Formyltetrahydrofolate + 0.0030965 2-Demethylmenaquinone 8 + 0.0030965 5-Methyltetrahydrofolate + 0.0030965 acyl carrier protein + 0.025011 Peptidoglycan polymer (n subunits) + 0.0030965 Adenosylcobalamin + 0.42793 L-alanine + 0.0030965 S-Adenosyl-L-methionine + 0.2467 L-arginine + 0.20083 L-asparagine + 0.20083 L-aspartate + 40.1102 ATP + 0.0030965 calcium(2+) + 0.0030965 Chloride + 0.010648 cardiolipin (tetraoctadecanoyl, n-C18:0) + 0.010648 cardiolipin (14-methyl-hexadecanoyl, anteiso-C17) + 0.010648 cardiolipin (15-methyl-hexadecanoyl, iso-C17) + 0.0030965 Coenzyme A + 0.0030965 Co2+ + 0.084104 CTP + 0.0030965 Cu2+ + 0.076147 L-cysteine + 0.017014 dATP + 0.015028 dCTP + 0.015028 dGTP + DNA replication + 0.017014 dTTP + 0.0030965 Flavin adenine dinucleotide oxidized + 0.0030965 Fe2+ + 0.0030965 Fe3+ + 0.21909 L-glutamine + 0.21909 L-glutamate + 0.50987 Glycine + 0.001806 glycerol teichoic acid (n=45), linked, unsubstituted + 0.001806 glycerol teichoic acid (n=45), linked, D-ala substituted + 0.001806 glycerol teichoic acid (n=45), linked, glucose substituted + 0.0030965 Reduced glutathione + 0.13541 GTP + 35.5403 Water + 0.079264 L-histidine + 0.2418 L-isoleucine + 0.0030965 potassium + 0.37539 L-leucine + 0.28544 L-lysine + 0.1278 L-methionine + 0.0030965 magnesium + 0.0030965 Mn2+ + 0.0030965 Menaquinone 8 + 0.0030965 Nicotinamide adenine dinucleotide + 0.0030965 Nicotinamide adenine dinucleotide phosphate + 0.010648 phosphatidylethanolamine (dioctadecanoyl, n-C18:0) + 0.010648 Phosphatidylethanolamine (14-methyl-hexadecanoyl, anteiso-C17) + 0.010648 Phosphatidylethanolamine (15-methyl-hexadecanoyl, iso-C17) + 0.010648 Phosphatidylglycerol (dioctadecanoyl, n-C18:0) + 0.010648 Phosphatidylglycerol (14-methyl-hexadecanoyl, anteiso-C17) + 0.010648 Phosphatidylglycerol (15-methyl-hexadecanoyl, iso-C17) + 0.15452 L-phenylalanine + 0.0030965 Protoheme + 0.18435 L-proline + Protein biosynthesis + 0.0030965 Putrescine + 0.0030965 Pyridoxal 5-phosphate + 0.0030965 Ubiquinone-8 + 0.0030965 Riboflavin + RNA transcription + 0.17946 L-serine + 0.0030965 Siroheme + 0.0030965 sulfate + 0.0030965 Spermidine + 0.001885 minor teichoic acid (acetylgalactosamine glucose phosphate, n=30) + 0.001806 teichuronic acid (GlcA + GalNac, 45 repeating unit) + 0.0030965 5,6,7,8-Tetrahydrofolate + 0.0030965 Thiamine diphosphate + 0.21107 L-threonine + 0.047202 L-tryptophan + 0.12068 L-tyrosine + 0.025011 Undecaprenyl diphosphate + 0.001806 UDP-D-glucuronate + 0.090832 UTP + 0.35223 L-valine + 0.0030965 Zinc => 0.025011 Peptidoglycan polymer (n-1 subunits) + 40 ADP + 0.0030965 apoprotein + Produced biomass + 0.0030965 Cobinamide + 0.0030965 5,6-Dimethylbenzimidazole + 40 proton + 39.9969 hydrogenphosphate + 0.4846 Diphosphate in the cytoplasm. bio1, no gene assigned.